A KEGG organism pathway
Organism: Staphylococcus aureus subsp. aureus ST228/16125 (MRSA) (Prokaryotes > Bacteria > Bacilli > Staphylococcus)
Projected from a reference pathway through KEGG orthologs, so not all of it need apply to this organism.

Reactions
* Oxaloacetate + Propanoyl-CoA <=> 2-Methylcitrate. 2-Methylcitrate + CoA <=> Propanoyl-CoA + Oxaloacetate + H2O (R00931, EC 2.3.3.5). Catalysed by 2-methylcitrate synthase: citZ (SAI5S5_1012320).
* (Z)-But-2-ene-1,2,3-tricarboxylate <=> (2S,3R)-3-Hydroxybutane-1,2,3-tricarboxylate. (2S,3R)-3-Hydroxybutane-1,2,3-tricarboxylate <=> (Z)-But-2-ene-1,2,3-tricarboxylate + H2O (R04425, EC 4.2.1.99). Catalysed by aconitate hydratase A / 2-methylisocitrate dehydratase: acnA (SAI5S5_1009660).
* Propanoyl-CoA <=> Propionyladenylate. Propionyladenylate + CoA <=> AMP + Propanoyl-CoA (R00926, EC 6.2.1.1). Catalysed by acetyl-CoA synthetase: acsA (SAI5S5_1012670), SAI5S5_1019420.
* Propionyladenylate <=> Propanoate. ATP + Propanoate <=> Diphosphate + Propionyladenylate (R01354, EC 6.2.1.1). Catalysed by acetyl-CoA synthetase: acsA, SAI5S5_1019420.
* Propanoyl phosphate <=> Propanoyl-CoA. Propanoyl-CoA + Orthophosphate <=> Propanoyl phosphate + CoA (R00921, EC 2.3.1.8). Catalysed by phosphate acetyltransferase: pta (SAI5S5_1004490).
* 2-Oxobutanoate <=> Propanoyl-CoA. 2-Oxobutanoate + CoA <=> Propanoyl-CoA + Formate (R06987, EC 2.3.1.54). Catalysed by formate C-acetyltransferase: pflB (SAI5S5_1001710).
* Thiamin diphosphate + 2-Oxobutanoate => 2-(alpha-Hydroxypropyl)thiamine diphosphate. 2-Oxobutanoate + Thiamin diphosphate <=> 2-(alpha-Hydroxypropyl)thiamine diphosphate + CO2 (R10996, EC 1.2.4.4). Catalysed by 2-oxoisovalerate dehydrogenase E1 component subunit alpha: bfmBAA (SAI5S5_1011000); 2-oxoisovalerate dehydrogenase E1 component subunit beta: bfmBAB (SAI5S5_1010990).
* 2-(alpha-Hydroxypropyl)thiamine diphosphate + Enzyme N6-(lipoyl)lysine <=> Enzyme N6-(S-propyldihydrolipoyl)lysine + Thiamin diphosphate (R10997, EC 1.2.4.4). Catalysed by 2-oxoisovalerate dehydrogenase E1 component subunit alpha: bfmBAA; 2-oxoisovalerate dehydrogenase E1 component subunit beta: bfmBAB.
* Enzyme N6-(S-propyldihydrolipoyl)lysine => Enzyme N6-(dihydrolipoyl)lysine + Propanoyl-CoA. Propanoyl-CoA + Enzyme N6-(dihydrolipoyl)lysine <=> CoA + Enzyme N6-(S-propyldihydrolipoyl)lysine (R10998, EC 2.3.1.168). Catalysed by 2-oxoisovalerate dehydrogenase E2 component (dihydrolipoyl transacylase): bmfBB (SAI5S5_1010980).
* Enzyme N6-(dihydrolipoyl)lysine => Enzyme N6-(lipoyl)lysine. Enzyme N6-(dihydrolipoyl)lysine + NAD+ <=> Enzyme N6-(lipoyl)lysine + NADH + H+ (R07618, EC 1.8.1.4). Catalysed by dihydrolipoyl dehydrogenase: pdhD (SAI5S5_1007760), SAI5S5_1011010.
* Propanoate <=> Propanoyl-CoA. Acetyl-CoA + Propanoate <=> Acetate + Propanoyl-CoA (R00928, EC 2.8.3.1). Catalysed by propionate CoA-transferase: SAI5S5_1001790.
* Propanoate <=> Propanoyl phosphate. ATP + Propanoate <=> ADP + Propanoyl phosphate (R01353, EC 2.7.2.1). Catalysed by acetate kinase: ackA (SAI5S5_1012460).
* Propenoyl-CoA => Propanoyl-CoA. Propanoyl-CoA + NADP+ <=> Propenoyl-CoA + NADPH + H+ (R00919, EC 1.3.1.-). Catalysed by acrylyl-CoA reductase (NADPH): SAI5S5_1017520.
* beta-Alanine <=> 3-Oxopropanoate. beta-Alanine + 2-Oxoglutarate <=> 3-Oxopropanoate + L-Glutamate (R00908, EC 2.6.1.19). Catalysed by 4-aminobutyrate aminotransferase: SAI5S5_1019390.
* Acetyl-CoA => Malonyl-CoA. ATP + Acetyl-CoA + HCO3- <=> ADP + Orthophosphate + Malonyl-CoA (R00742, EC 6.4.1.2). Catalysed by acetyl-CoA carboxylase, biotin carboxylase subunit: accC (SAI5S5_1011050), SAI5S5_1011640; acetyl-CoA carboxylase carboxyl transferase subunit alpha: accA (SAI5S5_1012360); acetyl-CoA carboxylase carboxyl transferase subunit beta: accD (SAI5S5_1012370); acetyl-CoA carboxylase biotin carboxyl carrier protein: accB (SAI5S5_1011060).
* Succinate <=> Succinyl-CoA. ATP + Succinate + CoA <=> ADP + Orthophosphate + Succinyl-CoA (R00405, EC 6.2.1.5). Catalysed by succinyl-CoA synthetase alpha subunit: sucD (SAI5S5_1008860); succinyl-CoA synthetase beta subunit: sucC (SAI5S5_1008850).
* 2-Hydroxybutanoic acid <=> 2-Oxobutanoate. 2-Hydroxybutanoic acid + NAD+ <=> 2-Oxobutanoate + NADH + H+ (R01000, EC 1.1.1.27). Catalysed by L-lactate dehydrogenase: ldhA (SAI5S5_1001830), ldhB (SAI5S5_1019370).
* (S)-Lactate <=> Lactoyl-CoA. Lactoyl-CoA + Propanoate <=> (S)-Lactate + Propanoyl-CoA (R01449, EC 2.8.3.1). Catalysed by propionate CoA-transferase: SAI5S5_1001790.

This pathway is Propanoate metabolism - Staphylococcus aureus subsp. aureus ST228/16125 (MRSA).
KEGG pathway sauw00640
Class: Metabolism > Carbohydrate metabolism
